Ubiquinone and other terpenoid-quinone biosynthesis in Kingella kingae KK12
Subsystem of 1305786.3 (emmamglass/ProbioticsAndWomensHealth), a genome-scale metabolic model of Kingella kingae KK12. It holds 20 reactions and 18 genes.
The model file names no subsystems; reactions are grouped by the subsystem or pathway that their identifiers have in BiGG, VMH, KEGG or MetaCyc, so a group may be only a fragment of its pathway.
The model names genes by KEGG entries, such as kki:KKKWG1_1683. These are probably homologs, not this organism's own genes.

1. 4-hydroxy-3-polyprenylbenzoate carboxy-lyase (rxn33766_c), EC 4.1.1.-
   2-Polyprenylphenol + CO2 ⇌ 4-Hydroxy-3-polyprenylbenzoate + H+  (cytosol)
   Genes: kki:KKKWG1_1683 or kki:KKKWG1_1114

2. Polyisopentenylpyrolinate:4-hydroxybenzoate nonaprenyltransferase (rxn11643_c), EC 2.5.1.-, 2.5.1.39
   Polyprenyl diphosphate + 4-Hydroxybenzoate ⇌ PPi + H+ + 4-Hydroxy-3-polyprenylbenzoate  (cytosol)
   Genes: kki:KKKWG1_1480

3. R08774 (rxn15783_c), EC 2.1.1.201
   2-Polyprenyl-6-methoxy-1,4-benzoquinone + S-Adenosyl-L-methionine ⇌ 2-Polyprenyl-3-methyl-6-methoxy-1,4-benzoquinone + S-Adenosyl-homocysteine + H+  (cytosol)
   Genes: psac:PSM36_0785 or sali:L593_01835 or kki:KKKWG1_0036

4. S-Adenosyl-L-Methione:Demethylmenaquinone Methyltransferase (rxn06831_c), EC 2.1.1.163
   2dmmq7 + S-Adenosyl-L-methionine ⇌ mql7 + S-Adenosyl-homocysteine + H+  (cytosol)
   Genes: psac:PSM36_0785 or sali:L593_01835 or kki:KKKWG1_0036

5. S-adenosyl-L-methione:demethylmenaquinol methyltransferase (rxn16584_c), EC 2.1.1.163
   Demethylmenaquinol + S-Adenosyl-L-methionine ⇌ Menaquinol + S-Adenosyl-homocysteine + H+  (cytosol)
   Genes: psac:PSM36_0785 or sali:L593_01835 or kki:KKKWG1_0036

6. R05614 (rxn32357_c), EC 2.1.1.64
   2-Octaprenyl-3-methyl-5-hydroxy-6-methoxy-1,4-benzoquinone + S-Adenosyl-L-methionine ⇌ Ubiquinone-8 + S-Adenosyl-homocysteine + 3 H+  (cytosol)
   Genes: kki:KKKWG1_0311 or ccn:H924_05950

7. S-Adenosyl-L-Methionine:3-(All-Trans-Octaprenyl)Benzene-1,2-Diol 2-O-Methyltransferase (rxn03395_c), EC 2.1.1.222
   2-Octaprenyl-6-hydroxyphenol + S-Adenosyl-L-methionine ⇌ 2-Octaprenyl-6-methoxyphenol + S-Adenosyl-homocysteine + H+  (cytosol)
   Genes: kki:KKKWG1_0311 or ccn:H924_05950

8. S-Adenosyl-L-Methionine:3-Polyprenylcatechol 1-O-Methyltransferase; (rxn33220_c), EC 2.1.1.-, 2.1.1.222
   3-Polyprenylcatechol + S-Adenosyl-L-methionine ⇌ 2-Polyprenyl-6-methoxyphenol + S-Adenosyl-homocysteine + H+  (cytosol)
   Genes: kki:KKKWG1_0311 or ccn:H924_05950

9. R08781 (rxn15785_c), EC 2.1.1.114, 2.1.1.64
   2-Polyprenyl-3-methyl-5-hydroxy-6-methoxy-1,4-benzoquinone + S-Adenosyl-L-methionine ⇌ S-Adenosyl-homocysteine + Q  (cytosol)
   Genes: kki:KKKWG1_0311 or ccn:H924_05950

10. Nadh:Menaquinone Oxidoreductase (rxn11156_c), EC 1.6.5.2
   NADH + H+ + mql7 ⇌ NAD + Menaquinol  (cytosol)
   Genes: esj:SJ05684_b55300 or dat:HRM2_16600

11. rxn03397_c, EC 2.1.1.201
   2-Octaprenyl-6-methoxy-1,4-benzoquinone + S-Adenosyl-L-methionine → 2-Octaprenyl-3-methyl-6-methoxy-1,4-benzoquinone + S-Adenosyl-homocysteine + H+  (cytosol)
   Genes: psac:PSM36_0785 or sali:L593_01835 or kki:KKKWG1_0036

12. Tyrosine Transaminase (rxn37937_c), EC 2.6.1.1, 2.6.1.5, 2.6.1.57
   L-Tyrosine + 2-Oxoglutarate ⇌ p-hydroxyphenylpyruvate + L-Glutamate  (cytosol)
   Genes: kki:KKKWG1_0453 or kki:KKKWG1_0120 or kki:KKKWG1_1220

13. 4-Hydroxyphenylpyruvate-Dioxygenase-Rxn.E (rxn37995_c), EC 1.13.11.27
   O2 + p-hydroxyphenylpyruvate → Homogentisate + CO2  (cytosol)
   Genes: hyf:DTO96_100901 or aqs:DKK66_18615

14. RXN-2562 (rxn23800_c), EC 2.1.1.95
   delta-Tocopherol + S-Adenosyl-L-methionine → beta-Tocopherol + S-Adenosyl-homocysteine + H+  (cytosol)
   Genes: glj:GKIL_0804

15. S-adenosyl-L-methionine:gamma-tocopherol 5-O-methyltransferase (rxn27334_c), EC 2.1.1.95
   gamma-Tocopherol + S-Adenosyl-L-methionine → Vitamin E + S-Adenosyl-homocysteine + H+  (cytosol)
   Genes: glj:GKIL_0804

16. All-Trans-Octaprenyl-Diphosphate:4-Hydroxybenzoate 3-Octaprenyltransferase (rxn03893_c), EC 2.5.1.-, 2.5.1.39
   Farnesylfarnesylgeraniol + 4-Hydroxybenzoate → 3-Octaprenyl-4-hydroxybenzoate + PPi + H+  (cytosol)
   Genes: kki:KKKWG1_1480

17. rxn04673 (rxn04673_c), EC 2.5.1.-
   1-4-Dihydroxy-2-naphthoate + Phytyl diphosphate → Demethylphylloquinone + CO2 + PPi + 2 H+  (cytosol)
   Genes: epe:CI789_18005

18. rxn04674 (rxn04674_c), EC 2.1.1.163
   Demethylphylloquinone + S-Adenosyl-L-methionine → Vitamin K1 + S-Adenosyl-homocysteine + H+  (cytosol)
   Genes: psac:PSM36_0785 or sali:L593_01835 or kki:KKKWG1_0036

19. rxn03394 (rxn03394_c), EC 1.14.13.-
   2-Octaprenylphenol + NADPH + O2 + H+ → 2-Octaprenyl-6-hydroxyphenol + H2O + NADP  (cytosol)
   Genes: kki:KKKWG1_0346

20. 2-polyprenylphenol,NADPH:oxygen oxidoreductase (6-hydroxylating) (rxn32466_c)
   NADPH + O2 + H+ + 2-Polyprenylphenol ⇌ H2O + NADP + 3-Polyprenylcatechol  (cytosol)
   Genes: kki:KKKWG1_0346

Genes: kki:KKKWG1_1683, kki:KKKWG1_1114, psac:PSM36_0785, sali:L593_01835, kki:KKKWG1_0036, kki:KKKWG1_0453, kki:KKKWG1_0120, kki:KKKWG1_1220, kki:KKKWG1_0311, ccn:H924_05950, hyf:DTO96_100901, aqs:DKK66_18615, glj:GKIL_0804, kki:KKKWG1_1480, esj:SJ05684_b55300, dat:HRM2_16600, epe:CI789_18005, kki:KKKWG1_0346